iEC1364_W_unique_saku2 (ivanmm25/FLYCOP_tools): Transport, Inner Membrane (part 1 of 2)
Organism: an organism or community that the file does not name
328 reactions and 248 genes.
The model file names no subsystems; reactions are grouped by the subsystem or pathway that their identifiers have in BiGG, VMH, KEGG or MetaCyc, so a group may be only a fragment of its pathway.

1. 2-Acyl-sn-glycero-3-phosphoethanolamine (n-C12:0) transporter via facilitated diffusion (periplasm) (2AGPE120tipp)
   2-Acyl-sn-glycero-3-phosphoethanolamine (n-C12:0) [periplasm] → 2-Acyl-sn-glycero-3-phosphoethanolamine (n-C12:0) [cytosol]
   Genes: ECW_m3078

2. 2-Acyl-sn-glycero-3-phosphoethanolamine (n-C14:0) transporter via facilitated diffusion (periplasm) (2AGPE140tipp)
   2-Acyl-sn-glycero-3-phosphoethanolamine (n-C14:0) [periplasm] → 2-Acyl-sn-glycero-3-phosphoethanolamine (n-C14:0) [cytosol]
   Genes: ECW_m3078

3. 2-Acyl-sn-glycero-3-phosphoethanolamine (n-C14:1) transporter via facilitated diffusion (periplasm) (2AGPE141tipp)
   2-Acyl-sn-glycero-3-phosphoethanolamine (n-C14:1) [periplasm] → 2-Acyl-sn-glycero-3-phosphoethanolamine (n-C14:1) [cytosol]
   Genes: ECW_m3078

4. 2-Acyl-sn-glycero-3-phosphoethanolamine (n-C16:0) transporter via facilitated diffusion (periplasm) (2AGPE160tipp)
   2-Acyl-sn-glycero-3-phosphoethanolamine (n-C16:0) [periplasm] → 2-Acyl-sn-glycero-3-phosphoethanolamine (n-C16:0) [cytosol]
   Genes: ECW_m3078

5. 2-Acyl-sn-glycero-3-phosphoethanolamine (n-C16:1) transporter via facilitated diffusion (periplasm) (2AGPE161tipp)
   2-Acyl-sn-glycero-3-phosphoethanolamine (n-C16:1) [periplasm] → 2-Acyl-sn-glycero-3-phosphoethanolamine (n-C16:1) [cytosol]
   Genes: ECW_m3078

6. 2-Acyl-sn-glycero-3-phosphoethanolamine (n-C18:0) transporter via facilitated diffusion (periplasm) (2AGPE180tipp)
   2-Acyl-sn-glycero-3-phosphoethanolamine (n-C18:0) [periplasm] → 2-Acyl-sn-glycero-3-phosphoethanolamine (n-C18:0) [cytosol]
   Genes: ECW_m3078

7. 2-Acyl-sn-glycero-3-phosphoethanolamine (n-C18:1) transporter via facilitated diffusion (periplasm) (2AGPE181tipp)
   2-Acyl-sn-glycero-3-phosphoethanolamine (n-C18:1) [periplasm] → 2-Acyl-sn-glycero-3-phosphoethanolamine (n-C18:1) [cytosol]
   Genes: ECW_m3078

8. 1,2 diacylglycerol transport via flipping (periplasm to cytoplasm, n-C12:0) (12DGR120tipp)
   1,2-Diacyl-sn-glycerol (didodecanoyl, n-C12:0) [periplasm] → 1,2-Diacyl-sn-glycerol (didodecanoyl, n-C12:0) [cytosol]

9. 1,2 diacylglycerol transport via flipping (periplasm to cytoplasm, n-C14:0) (12DGR140tipp)
   1,2-Diacyl-sn-glycerol (ditetradecanoyl, n-C14:0) [periplasm] → 1,2-Diacyl-sn-glycerol (ditetradecanoyl, n-C14:0) [cytosol]

10. 1,2 diacylglycerol transport via flipping (periplasm to cytoplasm, n-C14:1) (12DGR141tipp)
   1,2-Diacyl-sn-glycerol (ditetradec-7-enoyl, n-C14:1) [periplasm] → 1,2-Diacyl-sn-glycerol (ditetradec-7-enoyl, n-C14:1) [cytosol]

11. 1,2 diacylglycerol transport via flipping (periplasm to cytoplasm, n-C16:0) (12DGR160tipp)
   1,2-Diacyl-sn-glycerol (dihexadecanoyl, n-C16:0) [periplasm] → 1,2-Diacyl-sn-glycerol (dihexadecanoyl, n-C16:0) [cytosol]

12. 1,2 diacylglycerol transport via flipping (periplasm to cytoplasm, n-C16:1) (12DGR161tipp)
   1,2-Diacyl-sn-glycerol (dihexadec-9-enoyl, n-C16:1) [periplasm] → 1,2-Diacyl-sn-glycerol (dihexadec-9-enoyl, n-C16:1) [cytosol]

13. 1,2 diacylglycerol transport via flipping (periplasm to cytoplasm, n-C18:0) (12DGR180tipp)
   1,2-Diacyl-sn-glycerol (dioctadecanoyl, n-C18:0) [periplasm] → 1,2-Diacyl-sn-glycerol (dioctadecanoyl, n-C18:0) [cytosol]

14. 1,2 diacylglycerol transport via flipping (periplasm to cytoplasm, n-C18:1) (12DGR181tipp)
   1,2-Diacyl-sn-glycerol (dioctadec-11-enoyl, n-C18:1) [periplasm] → 1,2-Diacyl-sn-glycerol (dioctadec-11-enoyl, n-C18:1) [cytosol]

15. (R)-Propane-1,2-diol facilitated transport (periplasm) (12PPDRtpp)
   (R)-Propane-1,2-diol [periplasm] ⇌ (R)-Propane-1,2-diol [cytosol]

16. (S)-Propane-1,2-diol facilitated transport (periplasm) (12PPDStpp)
   (S)-Propane-1,2-diol [periplasm] ⇌ (S)-Propane-1,2-diol [cytosol]

17. 2-Acyl-sn-glycero-3-phosphoglycerol (n-C12:0) transporter via facilitated diffusion (periplasm) (2AGPG120tipp)
   2-Acyl-sn-glycero-3-phosphoglycerol (n-C12:0) [periplasm] → 2-Acyl-sn-glycero-3-phosphoglycerol (n-C12:0) [cytosol]
   Genes: ECW_m3078

18. 1,4-alpha-D-glucan transport via ABC system (periplasm) (14GLUCANabcpp)
   H2O [cytosol] + ATP [cytosol] + 1,4-alpha-D-glucan [periplasm] → ADP [cytosol] + Phosphate [cytosol] + H+ [cytosol] + 1,4-alpha-D-glucan [cytosol]
   Genes: ECW_m4397 and ECW_m4396 and ECW_m4395 and ECW_m4399

19. 2-Acyl-sn-glycero-3-phosphoglycerol (n-C14:0) transporter via facilitated diffusion (periplasm) (2AGPG140tipp)
   2-Acyl-sn-glycero-3-phosphoglycerol (n-C14:0) [periplasm] → 2-Acyl-sn-glycero-3-phosphoglycerol (n-C14:0) [cytosol]
   Genes: ECW_m3078

20. 2-Acyl-sn-glycero-3-phosphoglycerol (n-C14:1) transporter via facilitated diffusion (periplasm) (2AGPG141tipp)
   2-Acyl-sn-glycero-3-phosphoglycerol (n-C14:1) [periplasm] → 2-Acyl-sn-glycero-3-phosphoglycerol (n-C14:1) [cytosol]
   Genes: ECW_m3078

21. 2,3-diaminopropionate transport in via proton symport (23DAPPAt2pp)
   2,3-diaminopropionate [periplasm] + H+ [periplasm] → H+ [cytosol] + 2,3-diaminopropionate [cytosol]

22. 2-Acyl-sn-glycero-3-phosphoglycerol (n-C16:0) transporter via facilitated diffusion (periplasm) (2AGPG160tipp)
   2-Acyl-sn-glycero-3-phosphoglycerol (n-C16:0) [periplasm] → 2-Acyl-sn-glycero-3-phosphoglycerol (n-C16:0) [cytosol]
   Genes: ECW_m3078

23. 2-Acyl-sn-glycero-3-phosphoglycerol (n-C16:1) transporter via facilitated diffusion (periplasm) (2AGPG161tipp)
   2-Acyl-sn-glycero-3-phosphoglycerol (n-C16:1) [periplasm] → 2-Acyl-sn-glycero-3-phosphoglycerol (n-C16:1) [cytosol]
   Genes: ECW_m3078

24. 2-Acyl-sn-glycero-3-phosphoglycerol (n-C18:0) transporter via facilitated diffusion (periplasm) (2AGPG180tipp)
   2-Acyl-sn-glycero-3-phosphoglycerol (n-C18:0) [periplasm] → 2-Acyl-sn-glycero-3-phosphoglycerol (n-C18:0) [cytosol]
   Genes: ECW_m3078

25. 2-Acyl-sn-glycero-3-phosphatidate (n-C12:0) transporter via facilitated diffusion (periplasm) (2AGPA120tipp)
   2-dodecanoyl-sn-glycerol 3-phosphate [periplasm] → 2-dodecanoyl-sn-glycerol 3-phosphate [cytosol]
   Genes: ECW_m3078

26. 2-Acyl-sn-glycero-3-phosphatidate (n-C14:0) transporter via facilitated diffusion (periplasm) (2AGPA140tipp)
   2-tetradecanoyl-sn-glycerol 3-phosphate [periplasm] → 2-tetradecanoyl-sn-glycerol 3-phosphate [cytosol]
   Genes: ECW_m3078

27. 2-Acyl-sn-glycero-3-phosphoglycerol (n-C18:1) transporter via facilitated diffusion (periplasm) (2AGPG181tipp)
   2-Acyl-sn-glycero-3-phosphoglycerol (n-C18:1) [periplasm] → 2-Acyl-sn-glycero-3-phosphoglycerol (n-C18:1) [cytosol]
   Genes: ECW_m3078

28. 2-Acyl-sn-glycero-3-phosphatidate (n-C14:1) transporter via facilitated diffusion (periplasm) (2AGPA141tipp)
   2-tetradec-7-enoyl-sn-glycerol 3-phosphate [periplasm] → 2-tetradec-7-enoyl-sn-glycerol 3-phosphate [cytosol]
   Genes: ECW_m3078

29. 2-Acyl-sn-glycero-3-phosphatidate (n-C16:0) transporter via facilitated diffusion (periplasm) (2AGPA160tipp)
   2-hexadecanoyl-sn-glycerol 3-phosphate [periplasm] → 2-hexadecanoyl-sn-glycerol 3-phosphate [cytosol]
   Genes: ECW_m3078

30. 2-Acyl-sn-glycero-3-phosphatidate (n-C16:1) transporter via facilitated diffusion (periplasm) (2AGPA161tipp)
   2-hexadec-9-enoyl-sn-glycerol 3-phosphate [periplasm] → 2-hexadec-9-enoyl-sn-glycerol 3-phosphate [cytosol]
   Genes: ECW_m3078

31. 2-Acyl-sn-glycero-3-phosphatidate (n-C18:0) transporter via facilitated diffusion (periplasm) (2AGPA180tipp)
   2-octadecanoyl-sn-glycerol 3-phosphate [periplasm] → 2-octadecanoyl-sn-glycerol 3-phosphate [cytosol]
   Genes: ECW_m3078

32. 2-Acyl-sn-glycero-3-phosphatidate (n-C18:1) transporter via facilitated diffusion (periplasm) (2AGPA181tipp)
   2-octadec-11-enoyl-sn-glycerol 3-phosphate [periplasm] → 2-octadec-11-enoyl-sn-glycerol 3-phosphate [cytosol]
   Genes: ECW_m3078

33. N-Acetyl-D-glucosamine transport via PEP:Pyr PTS  (periplasm) (ACGAptspp)
   N-Acetyl-D-glucosamine [periplasm] + Phosphoenolpyruvate [cytosol] → N-Acetyl-D-glucosamine 6-phosphate [cytosol] + Pyruvate [cytosol]
   Genes: (ECW_m2646 and ECW_m1209 and ECW_m2644 and ECW_m2645) or (ECW_m0730 and ECW_m2644 and ECW_m2645)

34. Pyruvate reversible transport via proton symport (periplasm) (PYRt2rpp)
   H+ [periplasm] + Pyruvate [periplasm] ⇌ H+ [cytosol] + Pyruvate [cytosol]

35. 5-Dehydro-D-gluconate transport via proton symport, reversible (periplasm) (5DGLCNt2rpp)
   H+ [periplasm] + 5-Dehydro-D-gluconate [periplasm] ⇌ H+ [cytosol] + 5-Dehydro-D-gluconate [cytosol]
   Genes: ECW_m4625

36. 5-Methylthio-D-ribose transport via proton symport (periplasm) (5MTRtpp)
   H+ [cytosol] + 5-Methylthio-D-ribose [cytosol] → H+ [periplasm] + 5-Methylthio-D-ribose [periplasm]

37. N-acetyl-D-mannosamine transport via PTS  (periplasm) (ACMANAptspp)
   Phosphoenolpyruvate [cytosol] + N-Acetyl-D-mannosamine [periplasm] → Pyruvate [cytosol] + N-Acetyl-D-mannosamine 6-phosphate [cytosol]
   Genes: ECW_m1987 and ECW_m1988 and ECW_m1989 and ECW_m2644 and ECW_m2645

38. N-acetylmuramate transport via PEP:Pyr PTS (periplasm) (ACMUMptspp)
   Phosphoenolpyruvate [cytosol] + N-Acetylmuramate [periplasm] → Pyruvate [cytosol] + N-acetylmuramate 6-phosphate [cytosol]
   Genes: ECW_m2646 and ECW_m2657 and ECW_m2644 and ECW_m2645

39. N-acetylneuraminate proton symport (periplasm) (ACNAMt2pp)
   H+ [periplasm] + N-Acetylneuraminate [periplasm] → H+ [cytosol] + N-Acetylneuraminate [cytosol]
   Genes: ECW_m3491

40. Acetaldehyde reversible transport (periplasm) (ACALDtpp)
   Acetaldehyde [periplasm] ⇌ Acetaldehyde [cytosol]
   Genes: none (spontaneous)

41. O-Acetyl-L-serine export via facilitated transport (ACSERtpp)
   O-Acetyl-L-serine [cytosol] → O-Acetyl-L-serine [periplasm]
   Genes: ECW_m2807 or ECW_m1668

42. Acetate reversible transport via proton symport (periplasm) (ACt2rpp)
   H+ [periplasm] + Acetate [periplasm] ⇌ H+ [cytosol] + Acetate [cytosol]

43. Na+/Acetate symport (periplasm) (ACt4pp)
   Acetate [periplasm] + Sodium [periplasm] → Acetate [cytosol] + Sodium [cytosol]
   Genes: ECW_m4433

44. Adenosylcobalamin transport via ABC system (periplasm) (ADOCBLabcpp)
   H2O [cytosol] + ATP [cytosol] + Adenosylcobalamin [periplasm] → ADP [cytosol] + Phosphate [cytosol] + H+ [cytosol] + Adenosylcobalamin [cytosol]
   Genes: ECW_m1880 and ECW_m1878 and ECW_m0155

45. Adenine transport via proton symport (reversible) (periplasm) (ADEt2rpp)
   H+ [periplasm] + Adenine [periplasm] ⇌ H+ [cytosol] + Adenine [cytosol]
   Genes: ECW_m3931 or ECW_m4013

46. Adenosine transport in via proton symport (periplasm) (ADNt2pp)
   H+ [periplasm] + Adenosine [periplasm] → H+ [cytosol] + Adenosine [cytosol]
   Genes: ECW_m3222 or ECW_m2625

47. 2-oxoglutarate reversible transport via symport (periplasm) (AKGt2rpp)
   H+ [periplasm] + 2-Oxoglutarate [periplasm] ⇌ H+ [cytosol] + 2-Oxoglutarate [cytosol]
   Genes: ECW_m2816

48. D-alanyl-D-alanine (DalaDala) transport via ABC system (periplasm) (ALAALAabcpp)
   H2O [cytosol] + ATP [cytosol] + D-Alanyl-D-alanine [periplasm] → ADP [cytosol] + Phosphate [cytosol] + H+ [cytosol] + D-Alanyl-D-alanine [cytosol]
   Genes: (ECW_m1615 and ECW_m1614 and ECW_m1613 and ECW_m1612 and ECW_m1611) or (ECW_m3810 and ECW_m3809 and ECW_m3808 and ECW_m3807 and ECW_m3806)

49. 3-hydroxypropionate transport via proton symport (periplasm) (3HPPtpp)
   H+ [cytosol] + 3-Hydroxypropanoate [cytosol] → H+ [periplasm] + 3-Hydroxypropanoate [periplasm]

50. L-alanine transport via ABC system (periplasm) (ALAabcpp)
   H2O [cytosol] + ATP [cytosol] + L-Alanine [periplasm] → ADP [cytosol] + Phosphate [cytosol] + H+ [cytosol] + L-Alanine [cytosol]
   Genes: ECW_m3713 and ECW_m3714 and ECW_m3716 and ECW_m3721 and ECW_m3715

51. L-alanine transport in via proton symport (periplasm) (ALAt2pp_copy2)
   H+ [periplasm] + L-Alanine [periplasm] ⇌ H+ [cytosol] + L-Alanine [cytosol]

52. L-alanine transport in via proton symport (periplasm) (ALAt2pp_copy1)
   H+ [periplasm] + L-Alanine [periplasm] → H+ [cytosol] + L-Alanine [cytosol]
   Genes: ECW_m4572

53. L-alanine transport in via sodium symport (periplasm) (ALAt4pp)
   L-Alanine [periplasm] + Sodium [periplasm] → L-Alanine [cytosol] + Sodium [cytosol]
   Genes: ECW_m0008

54. Allantoin transport in via proton symport (periplasm) (ALLTNt2rpp)
   H+ [periplasm] + Allantoin [periplasm] ⇌ H+ [cytosol] + Allantoin [cytosol]
   Genes: ECW_m0582

55. Aerobactin transport via ABC system (periplasm) (ARBTNabcpp)
   H2O [cytosol] + ATP [cytosol] + Aerobactin [periplasm] → ADP [cytosol] + Phosphate [cytosol] + H+ [cytosol] + Aerobactin [cytosol]
   Genes: ECW_m0150 and ECW_m0148 and ECW_m0149

56. D-cysteine uptake via ABC system (periplasm) (CYSDabcpp)
   H2O [cytosol] + ATP [cytosol] + D-Cysteine [periplasm] → ADP [cytosol] + Phosphate [cytosol] + H+ [cytosol] + D-Cysteine [cytosol]

57. Arbutin transport via PEP:Pyr PTS (periplasm) (ARBTptspp)
   Phosphoenolpyruvate [cytosol] + Arbutin [periplasm] → Pyruvate [cytosol] + Arbutin 6-phosphate [cytosol]
   Genes: (ECW_m4021 and ECW_m2644 and ECW_m2645) or (ECW_m2914 and ECW_m2644 and ECW_m2645)

58. L-ascorbate transport via PEP:Pyr PTS (periplasm) (ASCBptspp)
   Phosphoenolpyruvate [cytosol] + L-Ascorbate [periplasm] → Pyruvate [cytosol] + L-ascorbate-6-phosphate [cytosol]
   Genes: ECW_m2644 and ECW_m2645 and ECW_m4557 and ECW_m4556 and ECW_m4555

59. L-asparagine transport via ABC system (periplasm) (ASNabcpp)
   H2O [cytosol] + ATP [cytosol] + L-Asparagine [periplasm] → ADP [cytosol] + Phosphate [cytosol] + L-Asparagine [cytosol] + H+ [cytosol]

60. L-asparagine reversible transport via proton symport (periplasm) (ASNt2rpp)
   H+ [periplasm] + L-Asparagine [periplasm] ⇌ L-Asparagine [cytosol] + H+ [cytosol]
   Genes: ECW_m1581

61. Arsenite efflux via ATP hydrolysis (periplasm) (ASO3t8pp), EC 3.6.3.16
   H2O [cytosol] + ATP [cytosol] + Arsenite [cytosol] → ADP [cytosol] + Phosphate [cytosol] + H+ [cytosol] + Arsenite [periplasm]
   Genes: ECW_m3762

62. L-fucose transport via proton symport (periplasm) (FUCtpp)
   H+ [periplasm] + L-Fucose [periplasm] ⇌ H+ [cytosol] + L-Fucose [cytosol]
   Genes: ECW_m3011

63. L-aspartate transport via ABC system (periplasm) (ASPabcpp), EC 3.6.3.21
   H2O [cytosol] + ATP [cytosol] + L-Aspartate [periplasm] → ADP [cytosol] + L-Aspartate [cytosol] + Phosphate [cytosol] + H+ [cytosol]
   Genes: ECW_m0710 and ECW_m0708 and ECW_m0707 and ECW_m0706

64. L-aspartate transport in via proton symport (periplasm) (ASPt2pp_copy2)
   H+ [periplasm] + L-Aspartate [periplasm] ⇌ L-Aspartate [cytosol] + H+ [cytosol]

65. Aspartate transport via proton symport (2 H) (periplasm) (ASPt2_2pp)
   2 H+ [periplasm] + L-Aspartate [periplasm] → L-Aspartate [cytosol] + 2 H+ [cytosol]
   Genes: ECW_m3791

66. L-asparate transport via proton symport (3 H) (periplasm) (ASPt2_3pp)
   3 H+ [periplasm] + L-Aspartate [periplasm] → L-Aspartate [cytosol] + 3 H+ [cytosol]
   Genes: ECW_m4499 or ECW_m4483

67. L-aspartate transport in via proton symport (periplasm) (ASPt2pp_copy1)
   H+ [periplasm] + L-Aspartate [periplasm] → L-Aspartate [cytosol] + H+ [cytosol]
   Genes: ECW_m4443

68. Cobinamide transport via ABC system (uptake, periplasm) (CBIuabcpp), EC 3.6.3.33
   H2O [cytosol] + ATP [cytosol] + Cobinamide [periplasm] → ADP [cytosol] + Phosphate [cytosol] + H+ [cytosol] + Cobinamide [cytosol]
   Genes: ECW_m1880 and ECW_m1878 and ECW_m0155

69. Cob(1)alamin transport via ABC system (periplasm) (CBL1abcpp), EC 3.6.3.33
   H2O [cytosol] + ATP [cytosol] + Cob(I)alamin [periplasm] → ADP [cytosol] + Phosphate [cytosol] + H+ [cytosol] + Cob(I)alamin [cytosol]
   Genes: ECW_m1880 and ECW_m1878 and ECW_m0155

70. Beta-alanine transport in via proton symport (periplasm) (BALAt2pp)
   H+ [periplasm] + Beta-Alanine [periplasm] → H+ [cytosol] + Beta-Alanine [cytosol]
   Genes: ECW_m4572

71. Biotin transport via proton symport (periplasm) (BTNt2ipp)
   H+ [periplasm] + Biotin [periplasm] → Biotin [cytosol] + H+ [cytosol]

72. CO2 transporter via diffusion (periplasm) (CO2tpp)
   CO2 [periplasm] ⇌ CO2 [cytosol]
   Genes: none (spontaneous)

73. Butanesulfonate transport via ABC system (periplasm) (BUTSO3abcpp)
   H2O [cytosol] + ATP [cytosol] + Butanesulfonate [periplasm] → ADP [cytosol] + Phosphate [cytosol] + H+ [cytosol] + Butanesulfonate [cytosol]
   Genes: (ECW_m1046 and ECW_m1043 and ECW_m1044) or (ECW_m0439 and ECW_m0440 and ECW_m0441)

74. L-Cysteinylglycine (Cys-Gly) transport via ABC system (periplasm) (CGLYabcpp)
   H2O [cytosol] + ATP [cytosol] + Cys Gly [periplasm] → ADP [cytosol] + Phosphate [cytosol] + H+ [cytosol] + Cys Gly [cytosol]
   Genes: ECW_m3810 and ECW_m3809 and ECW_m3808 and ECW_m3807 and ECW_m3806

75. Choline transport via ABC system (periplasm) (CHLabcpp)
   H2O [cytosol] + ATP [cytosol] + Choline [periplasm] → ADP [cytosol] + Phosphate [cytosol] + H+ [cytosol] + Choline [cytosol]
   Genes: ECW_m2330 and ECW_m2331 and ECW_m2332 and ECW_m2333

76. Choline transport via proton symport (periplasm) (CHLt2pp)
   H+ [periplasm] + Choline [periplasm] → H+ [cytosol] + Choline [cytosol]
   Genes: ECW_m0388 or ECW_m1970

77. Chitobiose transport via PEP:Pyr PTS (periplasm) (CHTBSptspp)
   Phosphoenolpyruvate [cytosol] + N,N'-diacetylchitobiose [periplasm] → Pyruvate [cytosol] + Diacetylchitobiose-6-phosphate [cytosol]
   Genes: ECW_m2645

78. Cytidine transport in via proton symport (periplasm) (CYTDt2pp)
   H+ [periplasm] + Cytidine [periplasm] → H+ [cytosol] + Cytidine [cytosol]
   Genes: ECW_m2625 or ECW_m3222

79. D-lactate transport via proton symport (periplasm) (D_LACt2pp)
   H+ [periplasm] + D-Lactate [periplasm] ⇌ H+ [cytosol] + D-Lactate [cytosol]
   Genes: ECW_m3882 or ECW_m3240

80. Deoxyadenosine transport in via proton symport (periplasm) (DADNt2pp)
   H+ [periplasm] + Deoxyadenosine [periplasm] → H+ [cytosol] + Deoxyadenosine [cytosol]
   Genes: ECW_m3222 or ECW_m2625

81. D-alanine transport in via proton symport (periplasm) (DALAt2pp)
   H+ [periplasm] + D-Alanine [periplasm] → H+ [cytosol] + D-Alanine [cytosol]
   Genes: ECW_m4572

82. Dihydroxyacetone transport via facilitated diffusion (periplasm) (DHAtpp)
   Dihydroxyacetone [periplasm] ⇌ Dihydroxyacetone [cytosol]

83. M-diaminopimelic acid ABC transport (periplasm) (DAPabcpp)
   H2O [cytosol] + ATP [cytosol] + Meso-2,6-Diaminoheptanedioate [periplasm] → ADP [cytosol] + Phosphate [cytosol] + H+ [cytosol] + Meso-2,6-Diaminoheptanedioate [cytosol]

84. Coprogen transport via ABC system (periplasm) (CPGNabcpp)
   H2O [cytosol] + ATP [cytosol] + Coprogen [periplasm] → ADP [cytosol] + Phosphate [cytosol] + H+ [cytosol] + Coprogen [cytosol]
   Genes: ECW_m0150 and ECW_m0148 and ECW_m0149

85. Deoxycytidine transport in via proton symport (periplasm) (DCYTt2pp)
   H+ [periplasm] + Deoxycytidine [periplasm] → H+ [cytosol] + Deoxycytidine [cytosol]
   Genes: ECW_m2625 or ECW_m3222

86. 2-dehydro-3-deoxy-D-gluconate transport via proton symport, reversible (periplasm) (DDGLCNt2rpp)
   H+ [periplasm] + 2-Dehydro-3-deoxy-D-gluconate [periplasm] ⇌ H+ [cytosol] + 2-Dehydro-3-deoxy-D-gluconate [cytosol]
   Genes: ECW_m4218

87. Deoxyinosine transport in via proton symport (periplasm) (DINSt2pp)
   H+ [periplasm] + Deoxyinosine [periplasm] → H+ [cytosol] + Deoxyinosine [cytosol]
   Genes: ECW_m3222

88. Deoxyguanosine transport in via proton symport (periplasm) (DGSNt2pp)
   H+ [periplasm] + Deoxyguanosine [periplasm] → H+ [cytosol] + Deoxyguanosine [cytosol]
   Genes: ECW_m3222

89. Dimethyl sulfoxide transport via diffusion (periplasm) (DMSOtpp)
   Dimethyl sulfoxide [periplasm] ⇌ Dimethyl sulfoxide [cytosol]
   Genes: none (spontaneous)

90. Deoxyuridine transport in via proton symport (periplasm) (DURIt2pp)
   H+ [periplasm] + Deoxyuridine [periplasm] → H+ [cytosol] + Deoxyuridine [cytosol]
   Genes: ECW_m3222 or ECW_m2625

91. D-serine transport in via proton symport (periplasm) (DSERt2pp)
   H+ [periplasm] + D-Serine [periplasm] → H+ [cytosol] + D-Serine [cytosol]
   Genes: ECW_m4572

92. L-carnitine transport via ABC system (periplasm) (CRNabcpp)
   H2O [cytosol] + ATP [cytosol] + L-Carnitine [periplasm] → ADP [cytosol] + Phosphate [cytosol] + H+ [cytosol] + L-Carnitine [cytosol]
   Genes: ECW_m2874 and ECW_m2875 and ECW_m2876

93. L-carnitine outward transport (H+ antiport) (CRNt2rpp)
   H+ [periplasm] + L-Carnitine [periplasm] ⇌ H+ [cytosol] + L-Carnitine [cytosol]
   Genes: ECW_m4471

94. Ethanol reversible transport via diffusion (periplasm) (ETOHtrpp)
   Ethanol [periplasm] ⇌ Ethanol [cytosol]
   Genes: none (spontaneous)

95. Carnitine/butyrobetaine antiporter (periplasm) (CRNt7pp)
   Gamma-butyrobetaine [cytosol] + L-Carnitine [periplasm] → L-Carnitine [cytosol] + Gamma-butyrobetaine [periplasm]
   Genes: ECW_m0040

96. Fructose-6-phosphate transport via phosphate antiport (periplasm) (F6Pt6_2pp)
   2 Phosphate [cytosol] + D-Fructose 6-phosphate [periplasm] → 2 Phosphate [periplasm] + D-Fructose 6-phosphate [cytosol]
   Genes: ECW_m3964

97. Cytosine transport in via proton symport (periplasm) (CSNt2pp)
   H+ [periplasm] + Cytosine [periplasm] → H+ [cytosol] + Cytosine [cytosol]
   Genes: ECW_m0414

98. Crotonobetaine transport via ABC system (periplasm) (CTBTabcpp)
   H2O [cytosol] + ATP [cytosol] + Crotonobetaine [periplasm] → ADP [cytosol] + Phosphate [cytosol] + H+ [cytosol] + Crotonobetaine [cytosol]
   Genes: ECW_m2874 and ECW_m2875 and ECW_m2876

99. Cronobetaine outward transport (H+ antiport) (CTBTt2rpp)
   H+ [periplasm] + Crotonobetaine [periplasm] ⇌ H+ [cytosol] + Crotonobetaine [cytosol]
   Genes: ECW_m4471

100. Ethanolamine transport in via proton symport (ETHAt2pp)
   H+ [periplasm] + Ethanolamine [periplasm] → H+ [cytosol] + Ethanolamine [cytosol]

101. Formaldehyde transport via diffusion (periplasm) (FALDtpp)
   Formaldehyde [periplasm] ⇌ Formaldehyde [cytosol]
   Genes: none (spontaneous)

102. Ethanesulfonate transport via ABC system (periplasm) (ETHSO3abcpp)
   H2O [cytosol] + ATP [cytosol] + Ethanesulfonate [periplasm] → ADP [cytosol] + Phosphate [cytosol] + H+ [cytosol] + Ethanesulfonate [cytosol]
   Genes: ECW_m1046 and ECW_m1043 and ECW_m1044

103. Enterochelin transport (secretion) (FEENTERtpp)
   Enterochelin [cytosol] + H+ [periplasm] → H+ [cytosol] + Enterochelin [periplasm]
   Genes: ECW_m0646

104. Fumarate transport via proton symport (2 H) (periplasm) (FUMt2_2pp)
   2 H+ [periplasm] + Fumarate [periplasm] → 2 H+ [cytosol] + Fumarate [cytosol]
   Genes: ECW_m3791

105. Fumarate transport via proton symport (3 H) (periplasm) (FUMt2_3pp)
   3 H+ [periplasm] + Fumarate [periplasm] → 3 H+ [cytosol] + Fumarate [cytosol]
   Genes: ECW_m4499 or ECW_m4483 or ECW_m0676

106. Sn-glycerol-3-phosphocholine transport via ABC system (periplasm) (G3PCabcpp)
   H2O [cytosol] + ATP [cytosol] + Sn-Glycero-3-phosphocholine [periplasm] → ADP [cytosol] + Phosphate [cytosol] + H+ [cytosol] + Sn-Glycero-3-phosphocholine [cytosol]
   Genes: ECW_m3711 and ECW_m3712 and ECW_m3709 and ECW_m3710

107. Sn-glycerol-3-phosphoethanolamine transport via ABC system (periplasm) (G3PEabcpp)
   H2O [cytosol] + ATP [cytosol] + Sn-Glycero-3-phosphoethanolamine [periplasm] → ADP [cytosol] + Phosphate [cytosol] + H+ [cytosol] + Sn-Glycero-3-phosphoethanolamine [cytosol]
   Genes: ECW_m3711 and ECW_m3712 and ECW_m3709 and ECW_m3710

108. Cyanate transport via proton symport (periplasm) (CYNTt2pp)
   H+ [periplasm] + Cyanate [periplasm] → H+ [cytosol] + Cyanate [cytosol]
   Genes: ECW_m0419

109. Sn-glycerol-3-phosphoglycerol transport via ABC system (periplasm) (G3PGabcpp)
   H2O [cytosol] + ATP [cytosol] + Glycerophosphoglycerol [periplasm] → ADP [cytosol] + Phosphate [cytosol] + H+ [cytosol] + Glycerophosphoglycerol [cytosol]
   Genes: ECW_m3711 and ECW_m3712 and ECW_m3709 and ECW_m3710

110. Fructoselysine transport via proton symport (periplasm) (FRULYSt2pp)
   H+ [periplasm] + Fructoselysine [periplasm] → H+ [cytosol] + Fructoselysine [cytosol]
   Genes: ECW_m3626

111. D-fructuronate transport via proton symport, reversible (periplasm) (FRUURt2rpp)
   H+ [periplasm] + D-Fructuronate [periplasm] ⇌ H+ [cytosol] + D-Fructuronate [cytosol]
   Genes: ECW_m4678

112. Fructose transport via PEP:Pyr PTS (f6p generating) (periplasm) (FRUpts2pp)
   Phosphoenolpyruvate [cytosol] + D-Fructose [periplasm] → Pyruvate [cytosol] + D-Fructose 6-phosphate [cytosol]
   Genes: ECW_m1987 and ECW_m1988 and ECW_m1989 and ECW_m2644 and ECW_m2645

113. Sn-glycerol-3-phosphoethanolamine transport via ABC system (periplasm) (G3PIabcpp)
   H2O [cytosol] + ATP [cytosol] + Sn-Glycero-3-phospho-1-inositol [periplasm] → ADP [cytosol] + Phosphate [cytosol] + H+ [cytosol] + Sn-Glycero-3-phospho-1-inositol [cytosol]
   Genes: ECW_m3711 and ECW_m3712 and ECW_m3709 and ECW_m3710

114. Sn-glycerol-3-phosphoserine transport via ABC system (periplasm) (G3PSabcpp)
   H2O [cytosol] + ATP [cytosol] + Glycerophosphoserine [periplasm] → ADP [cytosol] + Phosphate [cytosol] + H+ [cytosol] + Glycerophosphoserine [cytosol]
   Genes: ECW_m3711 and ECW_m3712 and ECW_m3709 and ECW_m3710

115. D-fructose transport via PEP:Pyr PTS (periplasm) (FRUptspp)
   Phosphoenolpyruvate [cytosol] + D-Fructose [periplasm] → Pyruvate [cytosol] + D-Fructose 1-phosphate [cytosol]
   Genes: ECW_m2368 and ECW_m2370 and ECW_m2644 and ECW_m2645

116. Glucose-6-phosphate transport via phosphate antiport (periplasm) (G6Pt6_2pp)
   2 Phosphate [cytosol] + D-Glucose 6-phosphate [periplasm] → 2 Phosphate [periplasm] + D-Glucose 6-phosphate [cytosol]
   Genes: ECW_m3964

117. D-galacturonate transport via proton symport, reversible (periplasm) (GALURt2rpp)
   H+ [periplasm] + D-Galacturonate [periplasm] ⇌ H+ [cytosol] + D-Galacturonate [cytosol]
   Genes: ECW_m3360

118. D-galactose transport via ABC system (periplasm) (GALabcpp), EC 3.6.3.17
   H2O [cytosol] + ATP [cytosol] + D-Galactose [periplasm] → ADP [cytosol] + Phosphate [cytosol] + H+ [cytosol] + D-Galactose [cytosol]
   Genes: (ECW_m2350 and ECW_m2351 and ECW_m2349) or (ECW_m4592 and ECW_m4589 and ECW_m4590 and ECW_m4591)

119. D-galactose transport in via proton symport (periplasm) (GALt2pp)
   H+ [periplasm] + D-Galactose [periplasm] → H+ [cytosol] + D-Galactose [cytosol]
   Genes: ECW_m3201

120. D-Glucosamine 6-phosphate transport via phosphate antiport (periplasm) (GAM6Pt6_2pp)
   2 Phosphate [cytosol] + D-Glucosamine 6-phosphate [periplasm] → 2 Phosphate [periplasm] + D-Glucosamine 6-phosphate [cytosol]
   Genes: ECW_m3964

121. D-glucosamine transport via PEP:Pyr PTS (periplasm) (GAMptspp)
   Phosphoenolpyruvate [cytosol] + D-Glucosamine [periplasm] → Pyruvate [cytosol] + D-Glucosamine 6-phosphate [cytosol]
   Genes: ECW_m1987 and ECW_m1988 and ECW_m1989 and ECW_m2644 and ECW_m2645

122. L-galactonate transport via proton symport (periplasm) (GALCTNLt2pp)
   H+ [periplasm] + L-Galactonate [periplasm] → H+ [cytosol] + L-Galactonate [cytosol]
   Genes: ECW_m4716

123. D-galactonate transport via proton symport (periplasm) (GALCTNt2pp)
   H+ [periplasm] + D-Galactonate [periplasm] → H+ [cytosol] + D-Galactonate [cytosol]
   Genes: ECW_m3990

124. D-galactarte transport via proton symport, reversible (periplasm) (GALCTt2rpp)
   H+ [periplasm] + D-Galactarate [periplasm] ⇌ H+ [cytosol] + D-Galactarate [cytosol]
   Genes: ECW_m2998 or ECW_m3395

125. Galactitol transport via PEP:Pyr PTS (periplasm) (GALTptspp)
   Phosphoenolpyruvate [cytosol] + Galactitol [periplasm] → Pyruvate [cytosol] + Galactitol 1-phosphate [cytosol]
   Genes: ECW_m2295 and ECW_m2294 and ECW_m2293 and ECW_m2644 and ECW_m2645

126. Guanosine transport in via proton symport (periplasm) (GSNt2pp)
   H+ [periplasm] + Guanosine [periplasm] → H+ [cytosol] + Guanosine [cytosol]
   Genes: ECW_m3222

127. D-gluconate transport via proton symport, reversible (periplasm) (GLCNt2rpp)
   H+ [periplasm] + D-Gluconate [periplasm] ⇌ H+ [cytosol] + D-Gluconate [cytosol]
   Genes: ECW_m4678 or ECW_m3695 or ECW_m3673 or ECW_m4625

128. D-glucarate transport via proton symport, reversible (periplasm) (GLCRt2rpp)
   H+ [periplasm] + D-Glucarate [periplasm] ⇌ H+ [cytosol] + D-Glucarate [cytosol]
   Genes: ECW_m3395 or ECW_m2998

129. L-glutamate transport via ABC system (periplasm) (GLUabcpp), EC 3.6.3.21
   H2O [cytosol] + ATP [cytosol] + L-Glutamate [periplasm] → ADP [cytosol] + Phosphate [cytosol] + L-Glutamate [cytosol] + H+ [cytosol]
   Genes: ECW_m0710 and ECW_m0708 and ECW_m0707 and ECW_m0706

130. L-glutamate transport via proton symport, reversible (periplasm) (GLUt2rpp)
   H+ [periplasm] + L-Glutamate [periplasm] ⇌ L-Glutamate [cytosol] + H+ [cytosol]
   Genes: ECW_m4443

131. 4-aminobutyrate/glutamate antiport (periplasm) (GLUABUTt7pp)
   4-Aminobutanoate [cytosol] + L-Glutamate [periplasm] ⇌ L-Glutamate [cytosol] + 4-Aminobutanoate [periplasm]
   Genes: ECW_m1620

132. 4-aminobutyrate transport in via proton symport (periplasm) (ABUTt2pp)
   H+ [periplasm] + 4-Aminobutanoate [periplasm] → H+ [cytosol] + 4-Aminobutanoate [cytosol]
   Genes: ECW_m2860

133. D-glucuronate transport via proton symport, reversible (periplasm) (GLCURt2rpp)
   H+ [periplasm] + D-Glucuronate [periplasm] ⇌ H+ [cytosol] + D-Glucuronate [cytosol]
   Genes: ECW_m4218 or ECW_m3360

134. D-glucose transport via ABC system (periplasm) (GLCabcpp), EC 3.6.3.17
   H2O [cytosol] + ATP [cytosol] + D-Glucose [periplasm] → ADP [cytosol] + Phosphate [cytosol] + H+ [cytosol] + D-Glucose [cytosol]
   Genes: ECW_m2350 and ECW_m2351 and ECW_m2349

135. D-glucose transport via PEP:Pyr PTS (periplasm) (GLCptspp)
   Phosphoenolpyruvate [cytosol] + D-Glucose [periplasm] → Pyruvate [cytosol] + D-Glucose 6-phosphate [cytosol]
   Genes: (ECW_m2646 and ECW_m1787 and ECW_m2644 and ECW_m2645) or (ECW_m2646 and ECW_m1209 and ECW_m2644 and ECW_m2645) or (ECW_m1987 and ECW_m1988 and ECW_m1989 and ECW_m2644 and ECW_m2645)

136. D-glucose transport in via proton symport (periplasm) (GLCt2pp)
   H+ [periplasm] + D-Glucose [periplasm] → H+ [cytosol] + D-Glucose [cytosol]
   Genes: ECW_m3201

137. Na+/glutamate symport (periplasm) (GLUt4pp)
   Sodium [periplasm] + L-Glutamate [periplasm] → L-Glutamate [cytosol] + Sodium [cytosol]
   Genes: ECW_m3930

138. Guanine transport in via proton symport (periplasm) (GUAt2pp)
   H+ [periplasm] + Guanine [periplasm] → H+ [cytosol] + Guanine [cytosol]
   Genes: ECW_m3931

139. Guanine transport via diffusion (periplasm) (GUAtpp)
   Guanine [periplasm] ⇌ Guanine [cytosol]

140. L-glutamine transport via ABC system (periplasm) (GLNabcpp), EC 3.6.3.21
   H2O [cytosol] + ATP [cytosol] + L-Glutamine [periplasm] → ADP [cytosol] + L-Glutamine [cytosol] + Phosphate [cytosol] + H+ [cytosol]
   Genes: ECW_m0867 and ECW_m0866 and ECW_m0865

141. H2O transport via diffusion (periplasm) (H2Otpp)
   H2O [periplasm] ⇌ H2O [cytosol]
   Genes: ECW_m0984 (can also be spontaneous)

142. H2s transport (periplasm) (H2St1pp)
   Hydrogen sulfide [cytosol] → Hydrogen sulfide [periplasm]
   Genes: none (spontaneous)

143. Hydrogen transport diffusion (periplasm) (H2tpp)
   Hydrogen [periplasm] ⇌ Hydrogen [cytosol]
   Genes: none (spontaneous)

144. Glyceraldehyde facilitated diffusion (periplasm) (GLYALDtpp)
   D-Glyceraldehyde [periplasm] ⇌ D-Glyceraldehyde [cytosol]
   Genes: ECW_m4279

145. Glycine betaine transport via ABC system (periplasm) (GLYBabcpp)
   H2O [cytosol] + ATP [cytosol] + Glycine betaine [periplasm] → ADP [cytosol] + Phosphate [cytosol] + H+ [cytosol] + Glycine betaine [cytosol]
   Genes: ECW_m2330 and ECW_m2331 and ECW_m2332 and ECW_m2333

146. L-histidine transport via ABC system (periplasm) (HISabcpp), EC 3.6.3.21
   H2O [cytosol] + ATP [cytosol] + L-Histidine [periplasm] → ADP [cytosol] + L-Histidine [cytosol] + Phosphate [cytosol] + H+ [cytosol]
   Genes: ECW_m2498 and ECW_m2496 and ECW_m2495 and ECW_m2497

147. L-histidine reversible transport via proton symport (periplasm) (HISt2rpp)
   H+ [periplasm] + L-Histidine [periplasm] ⇌ L-Histidine [cytosol] + H+ [cytosol]
   Genes: ECW_m0109

148. 3-hydroxycinnamic acid transport via proton symport, reversible (periplasm) (HCINNMt2rpp)
   H+ [periplasm] + 3-hydroxycinnamic acid [periplasm] ⇌ H+ [cytosol] + 3-hydroxycinnamic acid [cytosol]
   Genes: ECW_m0431

149. Glycine betaine transport via proton symport (periplasm) (GLYBt2pp)
   H+ [periplasm] + Glycine betaine [periplasm] → H+ [cytosol] + Glycine betaine [cytosol]
   Genes: ECW_m1970 or ECW_m4471

150. L-homoserineserine efflux via proton symport (HOMt2pp)
   H+ [periplasm] + L-Homoserine [cytosol] → H+ [cytosol] + L-Homoserine [periplasm]
   Genes: ECW_m0869 or ECW_m4126

151. Sn-Glycerol 2-phosphate transport via ABC system (periplasm) (GLYC2Pabcpp)
   H2O [cytosol] + ATP [cytosol] + Glycerol 2-phosphate [periplasm] → ADP [cytosol] + Phosphate [cytosol] + H+ [cytosol] + Glycerol 2-phosphate [cytosol]
   Genes: ECW_m3711 and ECW_m3712 and ECW_m3709 and ECW_m3710

152. 3-(3-hydroxyphenyl)propionate transport via proton symport, reversible (periplasm) (HPPPNt2rpp)
   H+ [periplasm] + 3-(3-hydroxy-phenyl)propionate [periplasm] ⇌ H+ [cytosol] + 3-(3-hydroxy-phenyl)propionate [cytosol]
   Genes: ECW_m0431

153. Sn-Glycerol 3-phosphate transport via ABC system (periplasm) (GLYC3Pabcpp), EC 3.6.3.20
   H2O [cytosol] + ATP [cytosol] + Glycerol 3-phosphate [periplasm] → ADP [cytosol] + Phosphate [cytosol] + H+ [cytosol] + Glycerol 3-phosphate [cytosol]
   Genes: ECW_m3711 and ECW_m3712 and ECW_m3709 and ECW_m3710

154. Glycerol-3-phosphate : phosphate antiporter (periplasm) (GLYC3Pt6pp)
   Phosphate [cytosol] + Glycerol 3-phosphate [periplasm] → Phosphate [periplasm] + Glycerol 3-phosphate [cytosol]
   Genes: ECW_m2434

155. D-glycerate transport via proton symport, reversible (periplasm) (GLYCAt2rpp)
   H+ [periplasm] + (R)-Glycerate [periplasm] ⇌ H+ [cytosol] + (R)-Glycerate [cytosol]
   Genes: ECW_m2998 or ECW_m3395

156. Hypoxanthine transport (periplasm) (HYXNtpp)
   Hypoxanthine [periplasm] ⇌ Hypoxanthine [cytosol]

157. Na+/myo-inositol symporter (periplasm) (INOSTt4pp)
   Sodium [periplasm] + Myo-Inositol [periplasm] → Sodium [cytosol] + Myo-Inositol [cytosol]
   Genes: ECW_m3979

158. Inosine transport in via proton symport (periplasm) (INSt2pp)
   H+ [periplasm] + Inosine [periplasm] → H+ [cytosol] + Inosine [cytosol]
   Genes: ECW_m3222

159. Isethionate transport via ABC system (periplasm) (ISETACabcpp)
   H2O [cytosol] + ATP [cytosol] + Isethionic acid [periplasm] → ADP [cytosol] + Phosphate [cytosol] + H+ [cytosol] + Isethionic acid [cytosol]
   Genes: (ECW_m0439 and ECW_m0440 and ECW_m0441) or (ECW_m1046 and ECW_m1043 and ECW_m1044)

160. L-idonate transport via proton symport, reversible (periplasm) (IDONt2rpp), EC 3.6.3
   H+ [periplasm] + L-Idonate [periplasm] ⇌ H+ [cytosol] + L-Idonate [cytosol]
   Genes: ECW_m4625

161. KDO(2)-lipid IV A transport via ABC system (periplasm) (K2L4Aabcpp)
   H2O [cytosol] + ATP [cytosol] + KDO(2)-lipid IV(A) [cytosol] → ADP [cytosol] + Phosphate [cytosol] + H+ [cytosol] + KDO(2)-lipid IV(A) [periplasm]
   Genes: ECW_m1024

162. L-isoleucine transport via ABC system (periplasm) (ILEabcpp)
   H2O [cytosol] + ATP [cytosol] + L-Isoleucine [periplasm] → ADP [cytosol] + Phosphate [cytosol] + L-Isoleucine [cytosol] + H+ [cytosol]
   Genes: ECW_m3713 and ECW_m3714 and ECW_m3716 and ECW_m3721 and ECW_m3715

163. L-isoleucine reversible transport via proton symport (periplasm) (ILEt2rpp)
   H+ [periplasm] + L-Isoleucine [periplasm] ⇌ L-Isoleucine [cytosol] + H+ [cytosol]
   Genes: ECW_m0470

164. Glycolate transport via proton symport, reversible (periplasm) (GLYCLTt2rpp)
   H+ [periplasm] + Glycolate [periplasm] ⇌ H+ [cytosol] + Glycolate [cytosol]
   Genes: ECW_m3882 or ECW_m3240

165. L-lactate reversible transport via proton symport (periplasm) (L_LACt2rpp)
   H+ [periplasm] + L-Lactate [periplasm] ⇌ H+ [cytosol] + L-Lactate [cytosol]
   Genes: ECW_m3882 or ECW_m3240

166. Glycolate transport via sodium symport (periplasm) (GLYCLTt4pp)
   Sodium [periplasm] + Glycolate [periplasm] → Sodium [cytosol] + Glycolate [cytosol]
   Genes: ECW_m4433

167. Lipoate transport via proton symport (periplasm) (LIPOt2pp)
   H+ [periplasm] + Lipoate [periplasm] → H+ [cytosol] + Lipoate [cytosol]

168. L-alanyl-D-glutamate transport in via proton symport (periplasm) (LALADGLUtpp)
   H+ [periplasm] + L-alanine-D-glutamate [periplasm] → H+ [cytosol] + L-alanine-D-glutamate [cytosol]
   Genes: ECW_m1802 or ECW_m3755 or ECW_m4491 or ECW_m0763